1196177.3 (emmamglass/PATHGENN): Peptidoglycan biosynthesis
Organism: Listeria monocytogenes serotype 1/2a str. 95-0093
8 reactions and 10 genes.
The model file names no subsystems; reactions are grouped by the subsystem or pathway that their identifiers have in BiGG, VMH, KEGG or MetaCyc, so a group may be only a fragment of its pathway.
Gene identifiers with a prefix, such as halk:CUU95_12670, appear to be sequence matches in KEGG and can belong to other species.

1. Udp-N-Acetylmuramoyl-L-Alanyl-D-Glutamyl-L-Lysine:Alanyl-D-Alanine Ligase (Adp-Forming), EC 6.3.2.10
   UDP-N-acetylmuramoyl-L-alanyl-D-glutamyl-L-lysine + ATP + Ala-Ala <-> UDP-N-acetylmuramoyl-L-alanyl-D-glutamyl-L-lysyl-D-alanyl-D-alanine + ADP + Phosphate + H+  (cytosol)
   Genes: halk:CUU95_12670 or lmn:LM5578_0935 or hmo:HM1_1592 or dsf:UWK_01734 or kim:G3T16_04170

2. Undecaprenyl-diphosphate phosphohydrolase, EC 3.6.1.27
   Bactoprenyl diphosphate + H2O -> Phosphate + 2 H+ + Undecaprenylphosphate  (cytosol)
   Genes: lmo:lmo2017 or lmn:LM5578_1770

3. Udpmurac(Oyl-L-Ala-D-Gamma-Glu-L-Lys-D-Ala-D-Ala):Undecaprenyl-Phosphate Phospho-N-Acetylmuramoyl-Pentapeptide-Transferase, EC 2.7.8.13
   UDPMurAc(oyl-L-Ala-D-gamma-Glu-L-Lys-D-Ala-D-Ala) + Undecaprenylphosphate <-> MurAc(oyl-L-Ala-D-gamma-Glu-L-Lys-D-Ala-D-Ala)-diphospho- undecaprenol + UMP  (cytosol)
   Genes: lmo:lmo2037

4. Udp-N-Acetylmuramoyl-L-Alanyl-Gamma-D-Glutamyl-Meso-2,6-Diaminopimeloyl-D-Alanyl-D-Alanine:Undecaprenyl-Phosphate Phospho-N-Acetylmuramoyl-Pentapeptide-Transferase, EC 2.7.8.13
   Undecaprenylphosphate + UDP-N-acetylmuramoyl-L-alanyl-D-glutamyl-6-carboxy-L-lysyl-D-alanyl- D-alanine <-> UMP + Undecaprenyl-diphospho-N-acetylmuramoyl-L-alanyl-D-glutamyl-meso-2-6-diaminopimeloyl-D-alanyl-D-alanine  (cytosol)
   Genes: lmo:lmo2037

5. Udp-N-Acetyl-D-Glucosamine:Undecaprenyl-Diphospho-N-Acetylmuramoyl-L-Alanyl-Gamma-D-Glutamyl-Meso-2,6-Diaminopimeloyl-D-Alanyl-D-Alanine 4-Beta-N-Acetylglucosaminlytransferase, EC 2.4.1.227
   Undecaprenyl-diphospho-N-acetylmuramoyl-L-alanyl-D-glutamyl-meso-2-6-diaminopimeloyl-D-alanyl-D-alanine + UDP-N-acetylglucosamine <-> Undecaprenyl-diphospho-N-acetylmuramoyl--N-acetylglucosamine-L-ala-D-glu-meso-2-6-diaminopimeloyl-D-ala-D-ala + UDP  (cytosol)
   Genes: lmn:LM5578_2238 or lxy:O159_16300

6. Udp-N-Acetyl-D-Glucosamine:N-Acetyl-Alpha-D-Muramyl(Oyl-L-Ala-Gamma-D-Glu-L-Lys-D-Ala-D-Ala)-Diphosphoundecaprenol 4-Beta-N-Acetylglucosaminlytransferase, EC 2.4.1.227
   MurAc(oyl-L-Ala-D-gamma-Glu-L-Lys-D-Ala-D-Ala)-diphospho- undecaprenol + UDP-N-acetylglucosamine <-> Undecaprenyl-diphospho-N-acetylmuramoyl-(N-acetylglucosamine)-L-alanyl-gamma-D-glutamyl-L-lysyl-D-alanyl-D-alanine + UDP  (cytosol)
   Genes: lmn:LM5578_2238 or lxy:O159_16300

7. UDP-N-acetylmuramoyl-L-alanyl-D-glutamate:L-lysine ligase, EC 6.3.2.7
   ATP + L-Lysine + UDP-N-acetylmuramoyl-L-alanyl-D-glutamate -> UDP-N-acetylmuramoyl-L-alanyl-gamma-D-glutamyl-L-lysine + ADP + Phosphate + H+  (cytosol)

8. UDP-N-acetylmuramoyl-L-alanyl-D-glutamyl-L-lysine:alanyl-D-alanine, EC 6.3.2.10
   UDP-N-acetylmuramoyl-L-alanyl-gamma-D-glutamyl-L-lysine + ATP + Ala-Ala -> UDPMurAc(oyl-L-Ala-D-gamma-Glu-L-Lys-D-Ala-D-Ala) + ADP + Phosphate + H+  (cytosol)